Limonene and pinene degradation in Homo sapiens
Subsystem of mitomodels (opencobra/cobratoolbox), a genome-scale metabolic model of Homo sapiens. It holds 3 reactions and 6 genes.

- H2O + cis-2-Methyl-5-isopropylhexa-2,5-dienoyl-CoA ⇌ 3-Hydroxy-2,6-dimethyl-5-methylene-heptanoyl-CoA in the mitochondrion. cis-2-Methyl-5-isopropylhexa-2,5-dienoyl-CoA hydro-lyase (m) (EC 4.2.1.17), encoded by (HADHA) and (HADHB) or (AUH).
- H2O + trans-2-Methyl-5-isopropylhexa-2,5-dienoyl-CoA ⇌ 3-Hydroxy-2,6-dimethyl-5-methylene-heptanoyl-CoA in the mitochondrion. trans-2-Methyl-5-isopropylhexa-2,5-dienoyl-CoA hydro-lyase (m) (EC 4.2.1.17), encoded by (AUH) or (HADHA) and (HADHB).
- H2O + NAD+ + perillyl aldehyde → 2 H+ + NADH + Perillic acid in the mitochondrion. Perillyl aldehyde:NAD+ oxidoreductase (m) (EC 1.5.1.12), encoded by (ALDH4A1) or (ALDH2) or (ALDH4A1) or (ALDH1B1).

Genes: HADHA, HADHB, AUH, ALDH4A1, ALDH2, ALDH1B1